Pathway: Metabolic pathways - Synechococcus sp. RCC307 (part 6 of 6)
KEGG pathway syr01100
Organism: Synechococcus sp. RCC307 (Prokaryotes > Bacteria > Cyanobacteriota > Synechococcus)
Genes are placed on KEGG's reference pathway by orthology. The organism may not use every step.

Further reactions:
- Creatinine <=> N-Methylhydantoin. Creatinine + H2O <=> N-Methylhydantoin + Ammonia (R02922, EC 3.5.4.21). Catalysed by cytosine/creatinine deaminase: SynRCC307_0961.
- 3'-Phosphoadenylyl sulfate <=> Adenylyl sulfate. 3'-Phosphoadenylyl sulfate + H2O <=> Adenylyl sulfate + Orthophosphate (R00508, EC 3.1.3.7). Catalysed by 3'(2'), 5'-bisphosphate nucleotidase: cysQ (SynRCC307_0542).
- sn-Glycerol 3-phosphate <=> Glycerone phosphate. sn-Glycerol 3-phosphate + NAD+ <=> Glycerone phosphate + NADH + H+ (R00842, EC 1.1.1.94). Catalysed by glycerol-3-phosphate dehydrogenase (NAD(P)+): SynRCC307_1214.
- sn-Glycerol 3-phosphate <=> Glycerone phosphate. sn-Glycerol 3-phosphate + NADP+ <=> Glycerone phosphate + NADPH + H+ (R00844, EC 1.1.1.94). Catalysed by glycerol-3-phosphate dehydrogenase (NAD(P)+): SynRCC307_1214.
- sn-Glycerol 3-phosphate <=> Glycerol. ATP + Glycerol <=> ADP + sn-Glycerol 3-phosphate (R00847, EC 2.7.1.30). Catalysed by glycerol kinase: glpK (SynRCC307_1382).
- sn-Glycerol 3-phosphate <=> Glycerone phosphate. sn-Glycerol 3-phosphate + FAD <=> Glycerone phosphate + FADH2 (R00848, EC 1.1.5.3). Catalysed by glycerol-3-phosphate dehydrogenase: SynRCC307_1381.
- sn-Glycerol 3-phosphate <=> 1-Acyl-sn-glycerol 3-phosphate. Acyl phosphate + sn-Glycerol 3-phosphate <=> 1-Acyl-sn-glycerol 3-phosphate + Orthophosphate (R12241, EC 2.3.1.275). Catalysed by acyl phosphate:glycerol-3-phosphate acyltransferase: SynRCC307_0472.
- 1,2-Diacyl-sn-glycerol <=> Phosphatidate. ATP + 1,2-Diacyl-sn-glycerol <=> ADP + Phosphatidate (R02240, EC 2.7.1.107). Catalysed by diacylglycerol kinase (ATP): dgkA (SynRCC307_2245).
- 1,2-Diacyl-sn-glycerol <=> 3-D-Glucosyl-1,2-diacylglycerol. UDP-glucose + 1,2-Diacyl-sn-glycerol <=> UDP + 3-D-Glucosyl-1,2-diacylglycerol (R02689, EC 2.4.1.336). Catalysed by 1,2-diacylglycerol 3-beta-glucosyltransferase: Glycosyltransferase of family GT2 (SynRCC307_0062).
- 3-D-Glucosyl-1,2-diacylglycerol <=> 1,2-Diacyl-3-beta-D-galactosyl-sn-glycerol (R11080, EC 5.1.3.34). Catalysed by monoglucosyldiacylglycerol epimerase: SynRCC307_1661.
- N-Acetyl-D-glucosamine 6-phosphate <=> D-Glucosamine 6-phosphate. N-Acetyl-D-glucosamine 6-phosphate + H2O <=> D-Glucosamine 6-phosphate + Acetate (R02059, EC 3.5.1.25). Catalysed by N-acetylglucosamine-6-phosphate deacetylase: nagA (SynRCC307_2264).
- N-Acetyl-D-glucosamine 6-phosphate <=> N-Acetyl-D-mannosamine 6-phosphate (R02087, EC 5.1.3.9). Catalysed by N-acylglucosamine-6-phosphate 2-epimerase: nanE (SynRCC307_0678).
- N-Acetyl-D-glucosamine 6-phosphate <=> N-Acetylmuramic acid 6-phosphate. (R)-Lactate + N-Acetyl-D-glucosamine 6-phosphate <=> N-Acetylmuramic acid 6-phosphate + H2O (R08555, EC 4.2.1.126). Catalysed by N-acetylmuramic acid 6-phosphate etherase: SynRCC307_1357.
- 3-(Methylthio)propanoate <=> 1,2-Dihydroxy-5-(methylthio)pent-1-en-3-one. 1,2-Dihydroxy-5-(methylthio)pent-1-en-3-one + Oxygen <=> 3-(Methylthio)propanoate + Formate + CO (R07363, EC 1.13.11.53). Catalysed by 1,2-dihydroxy-3-keto-5-methylthiopentene dioxygenase: SynRCC307_0459.
- CDP-diacylglycerol <=> Phosphatidylglycerophosphate. CDP-diacylglycerol + sn-Glycerol 3-phosphate <=> CMP + Phosphatidylglycerophosphate (R01801, EC 2.7.8.5). Catalysed by CDP-diacylglycerol---glycerol-3-phosphate 3-phosphatidyltransferase: pgsA (SynRCC307_1012).
- Phosphatidylglycerophosphate <=> Phosphatidylglycerol. Phosphatidylglycerophosphate + H2O <=> Phosphatidylglycerol + Orthophosphate (R02029, EC 3.1.3.27). Catalysed by phosphatidylglycerophosphatase: SynRCC307_1000.
- D-Glucose 6-phosphate <=> D-Glucose. ATP + D-Glucose <=> ADP + D-Glucose 6-phosphate (R00299, EC 2.7.1.2). Catalysed by glucokinase: glk; glucokinase: SynRCC307_0925.
- D-Glucose 6-phosphate <=> D-Fructose 6-phosphate (R00771, EC 5.3.1.9). Catalysed by glucose-6-phosphate isomerase: pgi.
- Glutathione <=> Cys-Gly. Glutathione + H2O <=> Cys-Gly + L-Glutamate (R00494, EC 3.4.19.13). Catalysed by gamma-glutamyltranspeptidase / glutathione hydrolase: ggt (SynRCC307_1652).
- Cys-Gly <=> Glycine + L-Cysteine. Cys-Gly + H2O <=> L-Cysteine + Glycine (R00899, EC 3.4.11.1, 3.4.11.2). Catalysed by leucyl aminopeptidase: pepA (SynRCC307_1809); aminopeptidase N: pepN (SynRCC307_0767).
- Glutathione <=> (5-L-Glutamyl)-L-amino acid. Glutathione + L-Amino acid <=> Cys-Gly + (5-L-Glutamyl)-L-amino acid (R01262, EC 2.3.2.2). Catalysed by gamma-glutamyltranspeptidase / glutathione hydrolase: ggt.
- Glutathione <=> R-S-Glutathione. RX + Glutathione <=> Halide + R-S-Glutathione (R03522, EC 2.5.1.18). Catalysed by glutathione S-transferase: gst (SynRCC307_0283), SynRCC307_0797, SynRCC307_1495, gst (SynRCC307_2304).
- R-S-Glutathione <=> R-S-Cysteinylglycine. R-S-Glutathione + H2O <=> R-S-Cysteinylglycine + L-Glutamate (R03916, EC 2.3.2.2). Catalysed by gamma-glutamyltranspeptidase / glutathione hydrolase: ggt.
- R-S-Cysteinylglycine <=> S-Substituted L-cysteine. R-S-Cysteinylglycine + H2O <=> S-Substituted L-cysteine + Glycine (R04951, EC 3.4.11.1, 3.4.11.2). Catalysed by leucyl aminopeptidase: pepA; aminopeptidase N: pepN.
- Glutathione disulfide <=> Glutathione. 2 Glutathione + NADP+ <=> Glutathione disulfide + NADPH + H+ (R00115, EC 1.8.1.7). Catalysed by glutathione reductase (NADPH): gor (SynRCC307_1202).
- Glutathione disulfide <=> Glutathione. Hydrogen peroxide + 2 Glutathione <=> Glutathione disulfide + 2 H2O (R00274, EC 1.11.1.9). Catalysed by glutathione peroxidase: SynRCC307_0096.
- L-Fuculose 1-phosphate <=> Glycerone phosphate. L-Fuculose 1-phosphate <=> Glycerone phosphate + (S)-Lactaldehyde (R02262, EC 4.1.2.17). Catalysed by L-fuculose-phosphate aldolase: fucA.
- 4-Hydroxy-2-oxoglutarate <=> Glyoxylate. 4-Hydroxy-2-oxoglutarate <=> Pyruvate + Glyoxylate (R00470, EC 4.1.3.42). Catalysed by 2-dehydro-3-deoxyphosphogluconate aldolase / (4S)-4-hydroxy-2-oxoglutarate aldolase: kdgA.
- L-Asparagine <=> L-Aspartate. L-Asparagine + H2O <=> L-Aspartate + Ammonia (R00485, EC 3.5.1.1). Catalysed by L-asparaginase: SynRCC307_0984.
- L-Asparagine <=> L-Aspartate. ATP + L-Aspartate + L-Glutamine + H2O <=> AMP + Diphosphate + L-Asparagine + L-Glutamate (R00578, EC 6.3.5.4). Catalysed by asparagine synthase (glutamine-hydrolysing): SynRCC307_0175, asnB (SynRCC307_1124).
- ITP <=> IMP. ITP + H2O <=> IMP + Diphosphate (R00720, EC 3.6.1.66). Catalysed by XTP/dITP diphosphohydrolase: SynRCC307_2297.
- ITP <=> IDP. ATP + IDP <=> ADP + ITP (R00722, EC 2.7.4.6). Catalysed by nucleoside-diphosphate kinase: ndk.
- Sucrose 6'-phosphate <=> UDP-glucose. UDP-glucose + D-Fructose 6-phosphate <=> UDP + Sucrose 6'-phosphate (R00766, EC 2.4.1.14). Catalysed by sucrose-phosphate synthase: sps (SynRCC307_2529).
- Dolichyl phosphate D-mannose <=> GDP-mannose + Dolichyl phosphate. GDP-mannose + Dolichyl phosphate <=> GDP + Dolichyl phosphate D-mannose (R01009, EC 2.4.1.83). Catalysed by dolichol-phosphate mannosyltransferase: SynRCC307_0262.
- D-Ribose <=> D-Ribose 5-phosphate. ATP + D-Ribose <=> ADP + D-Ribose 5-phosphate (R01051, EC 2.7.1.15). Catalysed by ribokinase: rbsK (SynRCC307_1169).
- ADP-ribose <=> D-Ribose 5-phosphate. ADP-ribose + H2O <=> AMP + D-Ribose 5-phosphate (R01054, EC 3.6.1.13, 3.6.1.-). Catalysed by ADP-ribose diphosphatase: SynRCC307_0224.
- O-Acetyl-L-homoserine <=> L-Homocysteine. O-Acetyl-L-homoserine + Hydrogen sulfide <=> L-Homocysteine + Acetate (R01287, EC 2.5.1.49). Catalysed by O-acetylhomoserine (thiol)-lyase: cysD.
- 2-Oxosuccinamate <=> Oxaloacetate. 2-Oxosuccinamate + H2O <=> Oxaloacetate + Ammonia (R00348, EC 3.5.1.3). Catalysed by omega-amidase: SynRCC307_1498.
- Acyl-[acyl-carrier protein] <=> trans-2,3-Dehydroacyl-[acyl-carrier protein]. Acyl-[acyl-carrier protein] + NADP+ <=> trans-2,3-Dehydroacyl-[acyl-carrier protein] + NADPH + H+ (R01404, EC 1.3.1.10). Catalysed by enoyl-[acyl-carrier protein] reductase I: fabI.
- 5-Methylcytosine <=> Thymine. 5-Methylcytosine + H2O <=> Thymine + Ammonia (R01411, EC 3.5.4.1). Catalysed by cytosine/creatinine deaminase: SynRCC307_0961.
- Cob(I)alamin <=> Cobamide coenzyme. ATP + Cob(I)alamin <=> Triphosphate + Cobamide coenzyme (R01492, EC 2.5.1.17). Catalysed by cob(I)alamin adenosyltransferase: cobA; cob(I)alamin adenosyltransferase: cobO, SynRCC307_2098.
- Deoxycytidine <=> dCMP. dCMP + H2O <=> Deoxycytidine + Orthophosphate (R01664, EC 3.1.3.5). Catalysed by 5'/3'-nucleotidase: surE.
- Pyridoxal <=> Pyridoxine. Pyridoxine + NADP+ <=> Pyridoxal + NADPH + H+ (R01708, EC 1.1.1.65). Catalysed by pyridoxine 4-dehydrogenase: SynRCC307_2074.
- Pyridoxal <=> Pyridoxamine. Pyridoxamine + H2O + Oxygen <=> Pyridoxal + Ammonia + Hydrogen peroxide (R01710, EC 1.4.3.5). Catalysed by pyridoxamine 5'-phosphate oxidase: SynRCC307_1504.
- Pyridoxal <=> Pyridoxine. Pyridoxine + Oxygen <=> Pyridoxal + Hydrogen peroxide (R01711, EC 1.4.3.5). Catalysed by pyridoxamine 5'-phosphate oxidase: SynRCC307_1504.
- (R)-S-Lactoylglutathione <=> (R)-Lactate. (R)-S-Lactoylglutathione + H2O <=> Glutathione + (R)-Lactate (R01736, EC 3.1.2.6). Catalysed by hydroxyacylglutathione hydrolase: gloB (SynRCC307_0839).
- O-Acetyl-L-homoserine <=> L-Homoserine. Acetyl-CoA + L-Homoserine <=> CoA + O-Acetyl-L-homoserine (R01776, EC 2.3.1.31). Catalysed by homoserine O-succinyltransferase/O-acetyltransferase: metA.
- O-Acetyl-L-homoserine <=> L-Homocysteine. O-Acetyl-L-homoserine + Thiosulfate + Thioredoxin + H+ <=> L-Homocysteine + Sulfite + Thioredoxin disulfide + Acetate (R02026). Catalysed by O-acetylhomoserine (thiol)-lyase: cysD.
- Imidazole-4-acetaldehyde <=> Imidazole-4-acetate. Imidazole-4-acetaldehyde + NAD+ + H2O <=> Imidazole-4-acetate + NADH + H+ (R04065, EC 1.2.1.3). Catalysed by aldehyde dehydrogenase (NAD+): SynRCC307_0455.
- (S)-Lactaldehyde <=> Methylglyoxal. (S)-Lactaldehyde + NAD+ <=> Methylglyoxal + NADH + H+ (R10715, EC 1.1.1.6). Catalysed by glycerol dehydrogenase: gldH.
- Nicotinamide-beta-riboside <=> Nicotinamide D-ribonucleotide. Nicotinamide D-ribonucleotide + H2O <=> Nicotinamide-beta-riboside + Orthophosphate (R02323, EC 3.1.3.5). Catalysed by 5'/3'-nucleotidase: surE.
- Nicotinamide D-ribonucleotide <=> NAD+. ATP + Nicotinamide D-ribonucleotide <=> Diphosphate + NAD+ (R00137, EC 2.7.7.18). Catalysed by nicotinate-nucleotide adenylyltransferase: nadD.
- Deoxyuridine <=> dUMP. dUMP + H2O <=> Deoxyuridine + Orthophosphate (R02102, EC 3.1.3.5). Catalysed by 5'/3'-nucleotidase: surE.
- (R)-S-Lactoylglutathione <=> Methylglyoxal. (R)-S-Lactoylglutathione <=> Glutathione + Methylglyoxal (R02530, EC 4.4.1.5). Catalysed by lactoylglutathione lyase: gloA (SynRCC307_2362).
- beta-D-Fructose 6-phosphate <=> alpha-D-Glucose 6-phosphate. alpha-D-Glucose 6-phosphate <=> beta-D-Fructose 6-phosphate (R02740, EC 5.3.1.9). Catalysed by glucose-6-phosphate isomerase: pgi.
- 2-Deoxy-D-ribose 5-phosphate <=> D-Glyceraldehyde 3-phosphate. 2-Deoxy-D-ribose 5-phosphate <=> D-Glyceraldehyde 3-phosphate + Acetaldehyde (R01066, EC 4.1.2.4). Catalysed by deoxyribose-phosphate aldolase: deoC (SynRCC307_1799).
- 2-Deoxy-D-ribose 5-phosphate <=> Deoxyribose. 2-Deoxy-D-ribose 5-phosphate + ADP <=> Deoxyribose + ATP (R02750, EC 2.7.1.15). Catalysed by ribokinase: rbsK.
- 3-Oxoacyl-[acyl-carrier protein] <=> (3R)-3-Hydroxyacyl-[acyl-carrier protein]. (3R)-3-Hydroxyacyl-[acyl-carrier protein] + NADP+ <=> 3-Oxoacyl-[acyl-carrier protein] + NADPH + H+ (R02767, EC 1.1.1.100). Catalysed by 3-oxoacyl-[acyl-carrier protein] reductase: fabG.
- (3R)-3-Hydroxyacyl-[acyl-carrier protein] <=> trans-2,3-Dehydroacyl-[acyl-carrier protein]. (3R)-3-Hydroxyacyl-[acyl-carrier protein] <=> trans-2,3-Dehydroacyl-[acyl-carrier protein] + H2O (R10208, EC 4.2.1.59). Catalysed by 3-hydroxyacyl-[acyl-carrier-protein] dehydratase: fabZ.
- UDP-N-acetylmuramoyl-L-alanine <=> UDP-N-acetylmuramoyl-L-alanyl-D-glutamate. ATP + UDP-N-acetylmuramoyl-L-alanine + D-Glutamate <=> ADP + Orthophosphate + UDP-N-acetylmuramoyl-L-alanyl-D-glutamate (R02783, EC 6.3.2.9). Catalysed by UDP-N-acetylmuramoylalanine--D-glutamate ligase: murD (SynRCC307_1847).
- UDP-N-acetylmuramoyl-L-alanyl-gamma-D-glutamyl-L-lysine <=> UDPMurNAc(oyl-L-Ala-D-gamma-Glu-L-Lys-D-Ala-D-Ala). ATP + UDP-N-acetylmuramoyl-L-alanyl-gamma-D-glutamyl-L-lysine + D-Alanyl-D-alanine <=> ADP + Orthophosphate + UDPMurNAc(oyl-L-Ala-D-gamma-Glu-L-Lys-D-Ala-D-Ala) (R04573, EC 6.3.2.10). Catalysed by UDP-N-acetylmuramoyl-tripeptide--D-alanyl-D-alanine ligase: murF.
- UDPMurNAc(oyl-L-Ala-D-gamma-Glu-L-Lys-D-Ala-D-Ala) <=> MurAc(oyl-L-Ala-D-gamma-Glu-L-Lys-D-Ala-D-Ala)-diphospho-undecaprenol. UDPMurNAc(oyl-L-Ala-D-gamma-Glu-L-Lys-D-Ala-D-Ala) + di-trans,poly-cis-Undecaprenyl phosphate <=> UMP + MurAc(oyl-L-Ala-D-gamma-Glu-L-Lys-D-Ala-D-Ala)-diphospho-undecaprenol (R05629, EC 2.7.8.13). Catalysed by phospho-N-acetylmuramoyl-pentapeptide-transferase: mraY.
- MurAc(oyl-L-Ala-D-gamma-Glu-L-Lys-D-Ala-D-Ala)-diphospho-undecaprenol <=> Undecaprenyl-diphospho-N-acetylmuramoyl-(N-acetylglucosamine)-L-alanyl-gamma-D-glutamyl-L-lysyl-D-alanyl-D-alanine. MurAc(oyl-L-Ala-D-gamma-Glu-L-Lys-D-Ala-D-Ala)-diphospho-undecaprenol + UDP-N-acetyl-alpha-D-glucosamine <=> Undecaprenyl-diphospho-N-acetylmuramoyl-(N-acetylglucosamine)-L-alanyl-gamma-D-glutamyl-L-lysyl-D-alanyl-D-alanine + UDP (R05662, EC 2.4.1.227). Catalysed by UDP-N-acetylglucosamine--N-acetylmuramyl-(pentapeptide) pyrophosphoryl-undecaprenol N-acetylglucosamine transferase: SynRCC307_2225.
- XTP <=> Xanthosine 5'-phosphate. XTP + H2O <=> Xanthosine 5'-phosphate + Diphosphate (R02720, EC 3.6.1.66). Catalysed by XTP/dITP diphosphohydrolase: SynRCC307_2297.
- Pantetheine <=> Pantetheine 4'-phosphate. ATP + Pantetheine <=> ADP + Pantetheine 4'-phosphate (R02971, EC 2.7.1.33). Catalysed by type III pantothenate kinase: SynRCC307_0391.
- N-Formyl-L-aspartate <=> L-Aspartate. N-Formyl-L-aspartate + H2O <=> Formate + L-Aspartate (R00526, EC 3.5.1.15). Catalysed by aspartoacylase: SynRCC307_0357.
- UDP-N-acetylmuramoyl-L-alanine <=> UDP-N-acetylmuramate. ATP + UDP-N-acetylmuramate + L-Alanine <=> ADP + Orthophosphate + UDP-N-acetylmuramoyl-L-alanine (R03193, EC 6.3.2.8). Catalysed by UDP-N-acetylmuramate--alanine ligase: murC (SynRCC307_0027).
- 4-Trimethylammoniobutanal <=> 4-Trimethylammoniobutanoate. 4-Trimethylammoniobutanal + NAD+ + H2O <=> 4-Trimethylammoniobutanoate + NADH + H+ (R03283, EC 1.2.1.3). Catalysed by aldehyde dehydrogenase (NAD+): SynRCC307_0455.
- 3'-AMP <=> Adenosine. 3'-AMP + H2O <=> Adenosine + Orthophosphate (R01562, EC 3.1.3.6). Catalysed by 5'/3'-nucleotidase: surE.
- 3'-UMP <=> Uridine. 3'-UMP + H2O <=> Uridine + Orthophosphate (R01877, EC 3.1.3.6). Catalysed by 5'/3'-nucleotidase: surE.
- Cyanate <=> Carbamate. Cyanate + H+ + HCO3- <=> CO2 + Carbamate (R03546, EC 4.2.1.104). Catalysed by cyanate lyase: cynS (SynRCC307_2485).
- Carbamate <=> Carbamoyl phosphate. ATP + Carbamate <=> ADP + Carbamoyl phosphate (R01395, EC 6.3.5.5). Catalysed by carbamoyl-phosphate synthase large subunit: carB; carbamoyl-phosphate synthase small subunit: carA.
- L-Selenocysteine <=> L-Alanine + Hydrogen selenide. L-Selenocysteine + Reduced acceptor <=> Hydrogen selenide + L-Alanine + Acceptor (R03599, EC 4.4.1.16). Catalysed by cysteine desulfurase / selenocysteine lyase: csdB (SynRCC307_2015).
- Hydrogen selenide <=> Selenophosphoric acid. ATP + Hydrogen selenide + H2O <=> AMP + Selenophosphoric acid + Orthophosphate (R03595, EC 2.7.9.3). Catalysed by selenide, water dikinase: SynRCC307_0160.
- Glutaminyl-tRNA <=> L-Glutamyl-tRNA(Gln). Glutaminyl-tRNA + L-Glutamate + Orthophosphate + ADP <=> L-Glutamyl-tRNA(Gln) + L-Glutamine + ATP + H2O (R03905, EC 6.3.5.7). Catalysed by aspartyl-tRNA(Asn)/glutamyl-tRNA(Gln) amidotransferase subunit A: gatA (SynRCC307_1326); aspartyl-tRNA(Asn)/glutamyl-tRNA(Gln) amidotransferase subunit B: gatB (SynRCC307_2375); aspartyl-tRNA(Asn)/glutamyl-tRNA(Gln) amidotransferase subunit C: gatC (SynRCC307_2208).
- 3'-CMP <=> Cytidine. 3'-CMP + H2O <=> Cytidine + Orthophosphate (R02370, EC 3.1.3.6). Catalysed by 5'/3'-nucleotidase: surE.
- 5-Hydroxyindoleacetaldehyde <=> 5-Hydroxyindoleacetate. 5-Hydroxyindoleacetaldehyde + NAD+ + H2O <=> 5-Hydroxyindoleacetate + H+ + NADH (R04903, EC 1.2.1.3). Catalysed by aldehyde dehydrogenase (NAD+): SynRCC307_0455.
- Selenohomocysteine <=> L-Selenomethionine. Selenohomocysteine + 5-Methyltetrahydropteroyltri-L-glutamate <=> L-Selenomethionine + Tetrahydropteroyltri-L-glutamate (R09365, EC 2.1.1.13). Catalysed by 5-methyltetrahydrofolate--homocysteine methyltransferase: metH.
- L-Selenomethionine <=> Selenomethionyl-tRNA(Met). ATP + L-Selenomethionine + tRNA(Met) <=> AMP + Diphosphate + Selenomethionyl-tRNA(Met) (R04773, EC 6.1.1.10). Catalysed by methionyl-tRNA synthetase: metG (SynRCC307_1228).
- Guanosine 3'-phosphate <=> Guanosine. Guanosine 3'-phosphate + H2O <=> Guanosine + Orthophosphate (R02148, EC 3.1.3.6). Catalysed by 5'/3'-nucleotidase: surE.
- trans-3-Chloroacrylic acid <=> trans-3-Chloroallyl aldehyde. trans-3-Chloroallyl aldehyde + H2O <=> trans-3-Chloroacrylic acid + 2 H+ (R05237, EC 1.2.1.3). Catalysed by aldehyde dehydrogenase (NAD+): SynRCC307_0455.
- cis-3-Chloroacrylic acid <=> cis-3-Chloroallyl aldehyde. cis-3-Chloroallyl aldehyde + H2O <=> cis-3-Chloroacrylic acid + 2 H+ (R05238, EC 1.2.1.3). Catalysed by aldehyde dehydrogenase (NAD+): SynRCC307_0455.
- Chloroacetic acid <=> Chloroacetaldehyde. Chloroacetaldehyde + NAD+ + H2O <=> Chloroacetic acid + NADH + H+ (R05286, EC 1.2.1.3). Catalysed by aldehyde dehydrogenase (NAD+): SynRCC307_0455.
- cis-2-Chloro-4-carboxymethylenebut-2-en-1,4-olide <=> 2-Chloromaleylacetate. cis-2-Chloro-4-carboxymethylenebut-2-en-1,4-olide + H2O <=> 2-Chloromaleylacetate (R05511, EC 3.1.1.45). Catalysed by carboxymethylenebutenolidase: SynRCC307_0089, SynRCC307_2421.
- Cobalt-precorrin 3 <=> Cobalt-precorrin 4. Cobalt-precorrin 3 + S-Adenosyl-L-methionine <=> Cobalt-precorrin 4 + S-Adenosyl-L-homocysteine (R05809, EC 2.1.1.131). Catalysed by cobalt-precorrin 5A hydrolase / cobalt-factor III methyltransferase / precorrin-3B C17-methyltransferase: cbiG.
- (R)-Lipoate <=> Lipoyl-AMP. ATP + (R)-Lipoate <=> Diphosphate + Lipoyl-AMP (R07770, EC 6.3.1.20). Catalysed by lipoate---protein ligase: lplA.
- 4-Fluoromuconolactone <=> 2-Maleylacetate. 4-Fluoromuconolactone + H2O <=> 2-Maleylacetate + Hydrofluoric acid (R08121, EC 3.1.1.45). Catalysed by carboxymethylenebutenolidase: SynRCC307_0089, SynRCC307_2421.
- Chlorophyll b <=> Chlorophyllide b. Chlorophyllide b + Phytyl diphosphate <=> Chlorophyll b + Diphosphate (R09067, EC 2.5.1.62). Catalysed by chlorophyll/bacteriochlorophyll a synthase: chlG.
- Linamarin <=> Acetone cyanohydrin. Linamarin + H2O <=> Acetone cyanohydrin + beta-D-Glucose (R10040, EC 3.2.1.21). Catalysed by beta-glucosidase: Beta-glycosidase of family GH3.
- Propane-1,2-diol <=> Hydroxyacetone. Propane-1,2-diol + NAD+ <=> Hydroxyacetone + NADH + H+ (R10717, EC 1.1.1.6). Catalysed by glycerol dehydrogenase: gldH.
- (S)-2-Aminobutanoate <=> 2-Oxobutanoate. (S)-2-Aminobutanoate + 2-Oxoglutarate <=> 2-Oxobutanoate + L-Glutamate (R10991, EC 2.6.1.42). Catalysed by branched-chain amino acid aminotransferase: ilvE.
- gamma-L-Glutamyl-L-2-aminobutyrate <=> Ophthalmate. ATP + gamma-L-Glutamyl-L-2-aminobutyrate + Glycine <=> ADP + Orthophosphate + Ophthalmate (R10994, EC 6.3.2.3). Catalysed by glutathione synthase: gshB.
- (R)-Lipoate <=> Enzyme N6-(lipoyl)lysine. ATP + (R)-Lipoate + [Lipoyl-carrier protein]-L-lysine <=> Protein N6-(lipoyl)lysine + AMP + Diphosphate (R11143, EC 6.3.1.20). Catalysed by lipoate---protein ligase: lplA.
- Acyl-[acyl-carrier protein] <=> Acyl phosphate. Acyl-[acyl-carrier protein] + Orthophosphate <=> Acyl phosphate + Acyl-carrier protein (R12240, EC 2.3.1.274). Catalysed by phosphate acyltransferase: plsX (SynRCC307_0249).
- (R)-Lipoate <=> Lipoylprotein. ATP + (R)-Lipoate + Glycine cleavage system H <=> Lipoylprotein + AMP + Diphosphate (R12433, EC 6.3.1.20). Catalysed by lipoate---protein ligase: lplA.
- Dihydrolipoate <=> Dihydrolipoyl-AMP. ATP + Dihydrolipoate <=> Dihydrolipoyl-AMP + Diphosphate (R12434). Catalysed by lipoate---protein ligase: lplA.
- Daidzin <=> Daidzein. Daidzin + H2O <=> Daidzein + beta-D-Glucose (R13051, EC 3.2.1.21). Catalysed by beta-glucosidase: Beta-glycosidase of family GH3.
- Acyl-[acyl-carrier protein] + Malonyl-[acyl-carrier protein] <=> 3-Oxoacyl-[acyl-carrier protein] + CO2 + Acyl-carrier protein (R02768, EC 2.3.1.179). Catalysed by 3-oxoacyl-[acyl-carrier-protein] synthase II: fabF.

Other genes on the map:
- apcA (SynRCC307_1887): Allophycocyanin alpha chain [K02092]
- apcB (SynRCC307_1888): Allophycocyanin beta chain [K02093]
- apcC (SynRCC307_1889): Phycobilisome linker polypeptide, allophycocyanin-associated, core (LC 7.7) [K02094]
- apcD (SynRCC307_1221): Allophycocyanin alpha-B chain [K02095]
- apcE (SynRCC307_1886): Anchor polypeptide LCM [K02096]
- apcF (SynRCC307_1295): Allophycocyanin beta-18 subunit [K02097]
- atpI (SynRCC307_1883): ATP synthase A chain [K02108]
- atpF (SynRCC307_1880): ATP synthase B chain [K02109]
- atpG (SynRCC307_1881): ATP synthase B' [K02109]
- atpH (SynRCC307_1882): ATP synthase C chain [K02110]
- atpA (SynRCC307_1878): ATP synthase alpha chain [K02111; EC 7.1.2.2, 7.2.2.1]
- atpB (SynRCC307_1861): ATP synthase beta [K02112; EC 7.1.2.2, 7.2.2.1]
- atpD (SynRCC307_1879): ATP synthase delta chain [K02113]
- atpE (SynRCC307_1862): ATP synthase epsilon chain [K02114]
- atpC (SynRCC307_1877): ATP synthase gamma chain [K02115]
- ctaD (SynRCC307_0671): Cytochrome c oxidase subunit I [K02274; EC 7.1.1.9]
- ctaD (SynRCC307_1935): Cytochrome c oxidase subunit I [K02274; EC 7.1.1.9]
- ctaC (SynRCC307_0672): Cytochrome c oxidase subunit II [K02275; EC 7.1.1.9]
- ctaC (SynRCC307_1937): Cytochrome c oxidase subunit II [K02275; EC 7.1.1.9]
- ctaE (SynRCC307_0670): Cytochrome c oxidase subunit III [K02276; EC 7.1.1.9]
- ctaE (SynRCC307_1934): Cytochrome c oxidase subunit III [K02276; EC 7.1.1.9]
- rpcA (SynRCC307_2064): R-phycocyanin II alpha chain [K02284]
- rpcB (SynRCC307_2063): R-phycocyanin II beta chain [K02285]
- mpeE (SynRCC307_2028): Phycobilisome linker polypeptide, C-phycoerythrin class II-associated [K02286]
- rpcE (SynRCC307_2066): Phycobilin lyase alpha subunit [K02288; EC 4.4.1.32]
- rpcF (SynRCC307_2067): Phycobilin lyase beta subunit [K02289; EC 4.4.1.32]
- cpcG1 (SynRCC307_2025): Phycobilisome rod-core linker polypeptide CpcG (L-RC 28.5) [K02290]
- cpcG2 (SynRCC307_2036): Phycobilisome rod-core linker polypeptide CpcG (L-RC 28.5) [K02290]
- nagB (SynRCC307_1837): Glucosamine-6-phosphate deaminase [K02564; EC 3.5.99.6]
- petA (SynRCC307_0703): Apocytochrome F [K02634]
- petB (SynRCC307_0445): Cytochrome b6 [K02635]
- petD (SynRCC307_0446): Cytochrome b6-f complex subunit 4 [K02637]
- petF (SynRCC307_1339): Ferredoxin [K02639]
- petF (SynRCC307_1367): Ferredoxin [K02639]
- petF (SynRCC307_1842): Ferredoxin [K02639]
- petF (SynRCC307_1875): Ferredoxin [K02639]
- petG (SynRCC307_0734): Cytochrome b6-f complex subunit V [K02640]
- petH (SynRCC307_0760): Ferredoxin-NADP oxidoreductase [K02641; EC 1.18.1.2]
- petM (SynRCC307_1689): Cytochrome B6-F complex subunit VII [K02643]
- psaD (SynRCC307_2087): Photosystem I reaction center subunit II [K02692]
- psaE (SynRCC307_0451): Photosystem I reaction centre subunit IV [K02693]
- psaF (SynRCC307_0710): Photosystem I reaction centre PsaF protein [K02694]
- psaI (SynRCC307_2153): Photosystem I reaction center subunit VIII [K02696]
- psaJ (SynRCC307_0709): Photosystem I reaction centre subunit IX [K02697]
- psaK (SynRCC307_1388): Photosystem I reaction center subunit X, PsaK [K02698]
- psaL (SynRCC307_2154): Photosystem I reaction centre subunit XI [K02699]
- psaM (SynRCC307_1574): Photosystem I reaction centre subunit XII [K02700]
- psbB (SynRCC307_0418): Photosystem II P680 chlorophyll A apoprotein (CP-47 protein) [K02704]
- psbC (SynRCC307_1696): Photosystem II CP43 protein [K02705]
- psbE (SynRCC307_0210): Cytochrome b559 alpha subunit (PSII reaction center subunit V) [K02707]
- psbF (SynRCC307_0209): Cytochrome b559 beta subunit (PSII reaction center subunit VI) [K02708]
- psbH (SynRCC307_2338): Photosystem II reaction center H protein [K02709]
- psbI (SynRCC307_2335): Photosystem II reaction center I protein [K02710]
- psbJ (SynRCC307_0207): Photosystem II reaction center J protein [K02711]
- psbK (SynRCC307_2310): Photosystem II protein PsbK [K02712]
- psbL (SynRCC307_0208): Photosystem II reaction center L protein [K02713]
- psbM (SynRCC307_0420): Photosystem II reaction center M protein [K02714]
- psbO (SynRCC307_2195): Photosystem II manganese-stabilizing protein PsbO [K02716]
- psbP (SynRCC307_0802): Photosystem II PsbP protein [K02717]
- psbT (SynRCC307_0417): Photosystem II reaction center T protein [K02718]
- psbU (SynRCC307_0304): Photosystem II 12 kDa extrinsic PsbU protein [K02719]
- psbV (SynRCC307_1840): Cytochrome c-550 [K02720]
- psbX (SynRCC307_0343): Photosystem II PsbX protein [K02722]
- psbY (SynRCC307_1540): photosystem II PsbY protein [K02723]
- psbZ (SynRCC307_0079): Photosystem II protein PsbZ (ycf9) [K02724]
- ftsI (SynRCC307_0864): Possible peptidoglycan synthetase [K03587; EC 3.4.16.4]
- petN (SynRCC307_1407): Cytochrome B6-F complex subunit VIII [K03689]
- ndh (SynRCC307_2203): NADH dehydrogenase [K03885; EC 1.6.5.9]
- Glycosyltransferase of family GT51 (SynRCC307_0576): modular; contains a C-terminal transpeptidase domain; probable murein polymerase [K05366; EC 2.4.99.28, 3.4.16.4]
- Glycosyltransferase of family GT51 (SynRCC307_1290): modular; contains a C-terminal transpeptidase domain; probable murein polymerase [K05366; EC 2.4.99.28, 3.4.16.4]
- mpeA (SynRCC307_2049): C-phycoerythrin class II alpha chain [K05376]
- cpeA (SynRCC307_2057): C-phycoerythrin class I alpha chain [K05376]
- mpeB (SynRCC307_2048): C-phycoerythrin class II beta chain [K05377]
- cpeB (SynRCC307_2058): C-phycoerythrin class I beta chain [K05377]
- cpeC (SynRCC307_2038): Phycobilisome linker polypeptide, C-phycoerythrin class I-associated [K05378]
- mpeC (SynRCC307_2050): C-phycoerythrin class II gamma chain, linker [K05378]
- mpeD (SynRCC307_2039): Phycobilisome linker polypeptide, C-phycoerythrin class I and II-associated [K05379]
- cpeR (SynRCC307_2043): C-phycoerythrin operon regulator CpeR [K05381]
- cpeS (SynRCC307_2041): Conserved hypothetical protein [K05382]
- cpeT (SynRCC307_2042): Conserved hypothetical protein [K05383]
- mpeU (SynRCC307_2051): Bilin biosynthesis protein MpeU [K05384]
- mpeV (SynRCC307_2056): Bilin biosynthesis protein MpeV [K05384]
- SynRCC307_2004: Similar to cpeY protein [K05385]
- SynRCC307_2047: Bilin biosynthesis protein, CpeY family [K05385]
- cpeY (SynRCC307_2053): Bilin biosynthesis protein CpeY [K05385]
- cpeZ (SynRCC307_2052): Bilin biosynthesis protein CpeZ [K05386]
- SynRCC307_0052: Cell division protein FtsI / penicillin-binding protein 2 [K05515; EC 3.4.16.4]
- dacB (SynRCC307_1194): D-alanyl-D-alanine carboxypeptidase [K07259; EC 3.4.16.4, 3.4.21.-]
- SynRCC307_1266: D-alanyl-D-alanine carboxypeptidase [K07260; EC 3.4.17.14]
- psb27 (SynRCC307_0878): Photosystem II protein Psb27 [K08902]
- psb28 (SynRCC307_1304): Photosystem II reaction centre Psb28 protein [K08903]
- petJ (SynRCC307_0917): Cytochrome C6 [K08906]
- petJ (SynRCC307_1598): Cytochrome C6 [K08906]

Modules complete in this genome:
- Lysine biosynthesis, DAP aminotransferase pathway, aspartate => lysine (M00527)
- Valine/isoleucine biosynthesis, pyruvate => valine / 2-oxobutanoate => isoleucine (M00019)
- Cysteine biosynthesis, serine => cysteine (M00021)
- Ornithine biosynthesis, glutamate => ornithine (M00028)
- De novo purine biosynthesis, PRPP + glutamine => IMP (M00048)
- Adenine ribonucleotide biosynthesis, IMP => ADP,ATP (M00049)
- Guanine ribonucleotide biosynthesis, IMP => GDP,GTP (M00050)
- Pyrimidine ribonucleotide biosynthesis, UMP => UDP/UTP,CDP/CTP (M00052)
- beta-Oxidation, acyl-CoA synthesis (M00086)
- Polyamine biosynthesis, arginine => agmatine => putrescine => spermidine (M00133)
- CMP-KDO biosynthesis, ribulose-5P => CMP-KDO (M00063)
- NAD(P)H:quinone oxidoreductase, chloroplasts and cyanobacteria (M00145)
- Citrate cycle, first carbon oxidation, oxaloacetate => 2-oxoglutarate (M00010)
- Glycolysis, core module involving three-carbon compounds (M00002)
- Pentose phosphate pathway (Pentose phosphate cycle) (M00004)
- PRPP biosynthesis, ribose-5P => PRPP (M00005)
- Pentose phosphate pathway, oxidative phase, glucose-6P => ribulose-5P (M00006)
- NAD biosynthesis, aspartate => quinolinate => NAD (M00115)
- Pentose phosphate pathway, non-oxidative phase, fructose-6P => ribose-5P (M00007)
- Proline biosynthesis, glutamate => proline (M00015)
- Threonine biosynthesis, aspartate => homoserine => threonine (M00018)
- Coenzyme A biosynthesis, pantothenate => CoA (M00120)
- Heme biosynthesis, plants and bacteria, glutamate => heme (M00121)
- Biotin biosynthesis, pimeloyl-ACP/CoA => biotin (M00123)
- Lycopene biosynthesis, geranylgeranyl-PP => lycopene (M00097)
- Assimilatory sulfate reduction, sulfate => H2S (M00176)
- Cytochrome c oxidase, prokaryotes (M00155)
- UDP-Glc biosynthesis, Glc => UDP-Glc (M00549)
- Glycine cleavage system (M00621)
- Assimilatory nitrate reduction, nitrate => ammonia (M00531)
- Isoleucine biosynthesis, threonine => 2-oxobutanoate => isoleucine (M00570)
- Pimeloyl-ACP biosynthesis, BioC-BioH pathway, malonyl-ACP => pimeloyl-ACP (M00572)
- F-type ATPase, prokaryotes and chloroplasts (M00157)
- Leucine biosynthesis, 2-oxoisovalerate => 2-oxoisocaproate (M00432)
- Fatty acid biosynthesis, initiation (M00082)
- Fatty acid biosynthesis, elongation (M00083)
- Photosystem II (M00161)
- Pyruvate oxidation, pyruvate => acetyl-CoA (M00307)
- Photosystem I (M00163)
- Reductive pentose phosphate cycle (Calvin cycle) (M00165)
- Arginine biosynthesis, ornithine => arginine (M00844)
- dTDP-L-Rha biosynthesis, Glc-1P => dTDP-L-Rha (M00793)
- Glycogen biosynthesis, glucose-1P => glycogen/starch (M00854)
- Lipoic acid biosynthesis, plants and bacteria, octanoyl-ACP => dihydrolipoyl-E2/H (M00881)
- Molybdenum cofactor biosynthesis, GTP => molybdenum cofactor (M00880)
- UDP-GlcNAc biosynthesis, prokaryotes, Fru-6P => UDP-GlcNAc (M00909)
- UDP-MurNAc biosynthesis, Fru-6P => UDP-MurNAc (M00995)
- GDP-L-Fuc biosynthesis, GDP-Man => GDP-L-Fuc (M01016)
- PreQ1 biosynthesis, GTP => 7-Aminomethyl-7-deazaguanine (M00988)
- UDP-GlcA/GalA biosynthesis, UDP-Glc => UDP-GlcA => UDP-GalA (M00999)
- Sulfoquinovosyldiacylglycerol (SQDG) biosynthesis, glucose-1P => SQDG (M01048)
- Zeaxanthin biosynthesis, lycopene => beta-carotene => zeaxanthin (M01045)
